# Metabolic pathways - Rickettsia prowazekii RpGvF24 (part 3 of 3)
KEGG pathway rpv01100
Organism: Rickettsia prowazekii RpGvF24 (Prokaryotes > Bacteria > Alphaproteobacteria > Rickettsia)
Genes are placed on KEGG's reference pathway by orthology. The organism may not use every step.

Further reactions:
  (3R)-3-Hydroxyoctadecanoyl-[acyl-carrier protein] <=> (2E)-Octadecenoyl-[acp]. (3R)-3-Hydroxyoctadecanoyl-[acyl-carrier protein] <=> (2E)-Octadecenoyl-[acp] + H2O (R07764, EC 2.3.1.-, 4.2.1.-). Catalysed by 3-hydroxyacyl-[acyl-carrier-protein] dehydratase: fabZ.
  (2E)-Octadecenoyl-[acp] <=> Octadecanoyl-[acyl-carrier protein]. (2E)-Octadecenoyl-[acp] + NADH + H+ <=> Octadecanoyl-[acyl-carrier protein] + NAD+ (R07765, EC 1.3.1.9). Catalysed by enoyl-[acyl-carrier protein] reductase I: MA7_01770.
  CoA <=> Acyl-carrier protein. CoA + Apo-[acyl-carrier protein] <=> Adenosine 3',5'-bisphosphate + Acyl-carrier protein (R01625, EC 2.7.8.7). Catalysed by holo-[acyl-carrier protein] synthase: acpS (MA7_02765).
  (S)-3-Hydroxybutanoyl-CoA <=> (R)-3-Hydroxybutanoyl-CoA (R03276, EC 5.1.2.3). Catalysed by 3-hydroxyacyl-CoA dehydrogenase / enoyl-CoA hydratase / 3-hydroxybutyryl-CoA epimerase: MA7_02675.
  (R)-3-Hydroxybutanoyl-CoA <=> Poly-beta-hydroxybutyrate. n (R)-3-Hydroxybutanoyl-CoA <=> Poly-beta-hydroxybutyrate + n CoA (R04254, EC 2.3.1.304). Catalysed by poly[(R)-3-hydroxyalkanoate] polymerase subunit PhaC: MA7_03565, MA7_03965.
  Poly-beta-hydroxybutyrate <=> (R)-3-((R)-3-Hydroxybutanoyloxy)butanoate. Poly-beta-hydroxybutyrate + H2O <=> Poly[(R)-3-hydroxybutanoate]x + (R)-3-((R)-3-Hydroxybutanoyloxy)butanoate (R05118, EC 3.1.1.75). Catalysed by poly(3-hydroxybutyrate) depolymerase: MA7_03265.
  Propanoyl-CoA <=> Propanoyl phosphate. Propanoyl-CoA + Orthophosphate <=> Propanoyl phosphate + CoA (R00921, EC 2.3.1.8). Catalysed by phosphate acetyltransferase: MA7_00525.
  2-Oxoglutarate <=> L-Glutamate. L-Glutamate + NAD+ + H2O <=> 2-Oxoglutarate + Ammonia + NADH + H+ (R00243, EC 1.4.1.2). Catalysed by glutamate dehydrogenase: MA7_03670.
  (4R)-4-Hydroxy-2-oxoglutarate <=> L-erythro-4-Hydroxyglutamate. L-erythro-4-Hydroxyglutamate + 2-Oxoglutarate <=> (4R)-4-Hydroxy-2-oxoglutarate + L-Glutamate (R05052, EC 2.6.1.1). Catalysed by aspartate aminotransferase: MA7_00435.
  alpha-D-Ribose 1,2-cyclic phosphate 5-phosphate <=> D-Ribose 1,5-bisphosphate. alpha-D-Ribose 1,2-cyclic phosphate 5-phosphate + H2O <=> D-Ribose 1,5-bisphosphate (R10205, EC 3.1.4.55). Catalysed by phosphoribosyl 1,2-cyclic phosphate phosphodiesterase: MA7_04205.
  Pyruvate <=> Acetyl-CoA. Pyruvate + CoA + NAD+ <=> Acetyl-CoA + CO2 + NADH + H+ (R00209, EC 1.2.1.104). Catalysed by pyruvate dehydrogenase E1 component subunit alpha: MA7_01270; pyruvate dehydrogenase E1 component subunit beta: MA7_01275; dihydrolipoyl dehydrogenase: MA7_02230, MA7_03895; pyruvate dehydrogenase E2 component (dihydrolipoyllysine-residue acetyltransferase): MA7_02535.
  L-Cysteate <=> 3-Sulfopyruvate. L-Cysteate + 2-Oxoglutarate <=> 3-Sulfopyruvate + L-Glutamate (R02433, EC 2.6.1.1). Catalysed by aspartate aminotransferase: MA7_00435.
  D-Alanine <=> D-Alanyl-D-alanine. ATP + 2 D-Alanine <=> ADP + Orthophosphate + D-Alanyl-D-alanine (R01150, EC 6.3.2.4). Catalysed by D-alanine-D-alanine ligase: ddl (MA7_01210).
  3-Sulfinylpyruvate <=> 3-Sulfino-L-alanine. 3-Sulfino-L-alanine + 2-Oxoglutarate <=> 3-Sulfinylpyruvate + L-Glutamate (R02619, EC 2.6.1.1). Catalysed by aspartate aminotransferase: MA7_00435.
  L-Cysteine + [Enzyme]-cysteine <=> [Enzyme]-S-sulfanylcysteine. [Enzyme]-cysteine + L-Cysteine <=> [Enzyme]-S-sulfanylcysteine + L-Alanine (R07460, EC 2.8.1.7). Catalysed by cysteine desulfurase: MA7_02345, MA7_02350.
  Mercaptopyruvate <=> L-Cysteine. L-Cysteine + 2-Oxoglutarate <=> Mercaptopyruvate + Glutamate (R00896, EC 2.6.1.1). Catalysed by aspartate aminotransferase: MA7_00435.
  2-Oxoglutarate <=> Succinyl-CoA. 2-Oxoglutarate + CoA + NAD+ <=> Succinyl-CoA + CO2 + NADH + H+ (R08549, EC 1.2.1.105). Catalysed by 2-oxoglutarate dehydrogenase E1 component: sucA; dihydrolipoyl dehydrogenase: MA7_02230, MA7_03895; 2-oxoglutarate dehydrogenase E2 component (dihydrolipoamide succinyltransferase): MA7_00865.
  2-Methylprop-2-enoyl-CoA <=> (S)-3-Hydroxyisobutyryl-CoA. 2-Methylprop-2-enoyl-CoA + H2O <=> (S)-3-Hydroxyisobutyryl-CoA (R04224, EC 4.2.1.17). Catalysed by 3-hydroxyacyl-CoA dehydrogenase / enoyl-CoA hydratase / 3-hydroxybutyryl-CoA epimerase: MA7_02675.
  Phosphatidylcholine <=> Phosphatidate. Phosphatidylcholine + H2O <=> Phosphatidate + Choline (R01310, EC 3.1.4.4). Catalysed by phospholipase D: MA7_03960.
  Mandelonitrile <=> Prunasin. Prunasin + H2O <=> Mandelonitrile + D-Glucose (R02558, EC 3.2.1.21). Catalysed by beta-glucosidase: MA7_03380.
  Prunasin <=> Amygdalin. Prunasin + D-Glucose <=> Amygdalin + H2O (R02985, EC 3.2.1.21). Catalysed by beta-glucosidase: MA7_03380.
  Quercetin <=> Isoquercitrin. Isoquercitrin + H2O <=> Quercetin + beta-D-Glucose (R13065, EC 3.2.1.21). Catalysed by beta-glucosidase: MA7_03380.
  Itaconate <=> Itaconyl-CoA. ATP + Itaconate + CoA <=> ADP + Orthophosphate + Itaconyl-CoA (R02404, EC 6.2.1.5). Catalysed by succinyl-CoA synthetase alpha subunit: MA7_02095; succinyl-CoA synthetase beta subunit: sucC.
  Guanosine 3'-diphosphate 5'-triphosphate <=> Guanosine 3',5'-bis(diphosphate). Guanosine 3'-diphosphate 5'-triphosphate + H2O <=> Guanosine 3',5'-bis(diphosphate) + Orthophosphate (R03409, EC 3.6.1.11, 3.6.1.40). Catalysed by exopolyphosphatase / guanosine-5'-triphosphate,3'-diphosphate pyrophosphatase: MA7_01425.
  dGTP <=> Deoxyguanosine. dGTP + H2O <=> Deoxyguanosine + Triphosphate (R01856, EC 3.1.5.1). Catalysed by dGTPase: MA7_00310.
  Folinic acid <=> 5,10-Methenyltetrahydrofolate. ATP + Folinic acid + H+ <=> ADP + Orthophosphate + 5,10-Methenyltetrahydrofolate (R02301, EC 6.3.3.2). Catalysed by 5-formyltetrahydrofolate cyclo-ligase: MA7_02235.
  Tetrahydrofolate <=> 10-Formyltetrahydrofolate. L-Methionyl-tRNA + 10-Formyltetrahydrofolate <=> Tetrahydrofolate + N-Formylmethionyl-tRNA (R03940, EC 2.1.2.9). Catalysed by methionyl-tRNA formyltransferase: fmt (MA7_01025).
  Adenosine <=> Adenine. Adenosine + Orthophosphate <=> Adenine + alpha-D-Ribose 1-phosphate (R01561, EC 2.4.2.1). Catalysed by purine-nucleoside/S-methyl-5'-thioadenosine phosphorylase / adenosine deaminase: MA7_02380.
  dADP <=> dAMP. ATP + dAMP <=> ADP + dADP (R01547, EC 2.7.4.3). Catalysed by adenylate kinase: adk.
  Dimethylallyl diphosphate <=> tRNA containing 6-isopentenyladenosine. Dimethylallyl diphosphate + tRNA adenine <=> Diphosphate + tRNA containing 6-isopentenyladenosine (R01122, EC 2.5.1.75). Catalysed by tRNA dimethylallyltransferase: miaA (MA7_02450).
  CTP <=> CMP. CTP + H2O <=> CMP + Diphosphate (R00515, EC 3.6.1.-). Catalysed by nucleoside triphosphate pyrophosphatase: MA7_03940.
  CDP <=> CMP. ATP + CMP <=> ADP + CDP (R00512, EC 2.7.4.25). Catalysed by CMP/dCMP kinase: cmk (MA7_02500).
  dCTP <=> dUTP. dCTP + H2O <=> dUTP + Ammonia (R02325, EC 3.5.4.13). Catalysed by dCTP deaminase: dcd (MA7_00335).
  dUDP <=> dUMP. ATP + dUMP <=> ADP + dUDP (R02098, EC 2.7.4.9). Catalysed by dTMP kinase: tmk.
  L-Serine <=> 5,10-Methylenetetrahydromethanopterin. L-Serine + 5,6,7,8-Tetrahydromethanopterin <=> 5,10-Methylenetetrahydromethanopterin + Glycine + H2O (R09099, EC 2.1.2.1). Catalysed by glycine hydroxymethyltransferase: glyA.
  Uroporphyrinogen I <=> Coproporphyrinogen I. Uroporphyrinogen I <=> Coproporphyrinogen I + 4 CO2 (R04972, EC 4.1.1.37). Catalysed by uroporphyrinogen decarboxylase: hemE.
  Heme <=> Heme O. Heme + H2O + trans,trans-Farnesyl diphosphate <=> Heme O + Diphosphate (R07411, EC 2.5.1.141). Catalysed by heme o synthase: MA7_01680.
  Heme O <=> Heme A. Heme O + H2O + 2 Acceptor <=> Heme A + 2 Reduced acceptor (R07412, EC 1.17.99.9). Catalysed by heme a synthase: MA7_01245.
  UMP <=> UTP. UTP + H2O <=> UMP + Diphosphate (R00662, EC 3.6.1.-). Catalysed by nucleoside triphosphate pyrophosphatase: MA7_03940.
  Thiamin diphosphate <=> Thiamin triphosphate. Thiamin diphosphate + ADP <=> Thiamin triphosphate + AMP (R11319, EC 2.7.4.3). Catalysed by adenylate kinase: adk.
  Inositol 1-phosphate <=> myo-Inositol. Inositol 1-phosphate + H2O <=> myo-Inositol + Orthophosphate (R01185, EC 3.1.3.25). Catalysed by myo-inositol-1(or 4)-monophosphatase: MA7_01160.
  2-Polyprenyl-6-methoxyphenol <=> 2-Polyprenyl-6-methoxy-1,4-benzoquinone. 2-Polyprenyl-6-methoxyphenol + Oxygen <=> 2-Polyprenyl-6-methoxy-1,4-benzoquinone + H2O (R08773, EC 1.14.13.-). Catalysed by 2-octaprenyl-6-methoxyphenol hydroxylase: MA7_02680.
  2-Polyprenyl-6-methoxy-1,4-benzoquinone <=> 2-Polyprenyl-3-methyl-6-methoxy-1,4-benzoquinone. 2-Polyprenyl-6-methoxy-1,4-benzoquinone + S-Adenosyl-L-methionine <=> 2-Polyprenyl-3-methyl-6-methoxy-1,4-benzoquinone + S-Adenosyl-L-homocysteine (R08774). Catalysed by demethylmenaquinone methyltransferase / 2-methoxy-6-polyprenyl-1,4-benzoquinol methylase: ubiE.
  2-Polyprenyl-3-methyl-6-methoxy-1,4-benzoquinone <=> 2-Polyprenyl-3-methyl-5-hydroxy-6-methoxy-1,4-benzoquinone. 2-Polyprenyl-3-methyl-6-methoxy-1,4-benzoquinone + Reduced acceptor + Oxygen <=> 2-Polyprenyl-3-methyl-5-hydroxy-6-methoxy-1,4-benzoquinone + Acceptor + H2O (R08775, EC 1.14.13.-). Catalysed by 3-demethoxyubiquinol 3-hydroxylase: MA7_00925.
  Links Ubiquinol and Ubiquinone. 2 Ubiquinol + Oxygen + 4 H+ <=> 2 Ubiquinone + 2 H2O + 4 H+ (R11325, EC 7.1.1.7). Catalysed by cytochrome bd ubiquinol oxidase subunit I: MA7_01050; cytochrome bd ubiquinol oxidase subunit II: MA7_01055.
  meso-2,6-Diaminoheptanedioate <=> UDP-N-acetylmuramoyl-L-alanyl-gamma-D-glutamyl-meso-2,6-diaminopimelate. ATP + UDP-N-acetylmuramoyl-L-alanyl-D-glutamate + meso-2,6-Diaminoheptanedioate <=> ADP + Orthophosphate + UDP-N-acetylmuramoyl-L-alanyl-gamma-D-glutamyl-meso-2,6-diaminopimelate (R02788, EC 6.3.2.13). Catalysed by UDP-N-acetylmuramoyl-L-alanyl-D-glutamate--2,6-diaminopimelate ligase: murE (MA7_02855).
  UDP-N-acetylmuramoyl-L-alanyl-gamma-D-glutamyl-meso-2,6-diaminopimelate <=> UDP-N-acetylmuramoyl-L-alanyl-D-glutamyl-6-carboxy-L-lysyl-D-alanyl-D-alanine. ATP + UDP-N-acetylmuramoyl-L-alanyl-gamma-D-glutamyl-meso-2,6-diaminopimelate + D-Alanyl-D-alanine <=> ADP + Orthophosphate + UDP-N-acetylmuramoyl-L-alanyl-D-glutamyl-6-carboxy-L-lysyl-D-alanyl-D-alanine (R04617, EC 6.3.2.10). Catalysed by UDP-N-acetylmuramoyl-tripeptide--D-alanyl-D-alanine ligase: MA7_02850.
  UDP-N-acetylmuramoyl-L-alanyl-D-glutamyl-6-carboxy-L-lysyl-D-alanyl-D-alanine <=> Undecaprenyl-diphospho-N-acetylmuramoyl-L-alanyl-D-glutamyl-meso-2,6-diaminopimeloyl-D-alanyl-D-alanine. UDP-N-acetylmuramoyl-L-alanyl-D-glutamyl-6-carboxy-L-lysyl-D-alanyl-D-alanine + di-trans,poly-cis-Undecaprenyl phosphate <=> UMP + Undecaprenyl-diphospho-N-acetylmuramoyl-L-alanyl-D-glutamyl-meso-2,6-diaminopimeloyl-D-alanyl-D-alanine (R05630, EC 2.7.8.13). Catalysed by phospho-N-acetylmuramoyl-pentapeptide-transferase: mraY (MA7_02845).
  Undecaprenyl-diphospho-N-acetylmuramoyl-L-alanyl-D-glutamyl-meso-2,6-diaminopimeloyl-D-alanyl-D-alanine <=> Undecaprenyl-diphospho-N-acetylmuramoyl-(N-acetylglucosamine)-L-alanyl-D-glutamyl-meso-2,6-diaminopimeloyl-D-alanyl-D-alanine. Undecaprenyl-diphospho-N-acetylmuramoyl-L-alanyl-D-glutamyl-meso-2,6-diaminopimeloyl-D-alanyl-D-alanine + UDP-N-acetyl-alpha-D-glucosamine <=> Undecaprenyl-diphospho-N-acetylmuramoyl-(N-acetylglucosamine)-L-alanyl-D-glutamyl-meso-2,6-diaminopimeloyl-D-alanyl-D-alanine + UDP (R05032, EC 2.4.1.227). Catalysed by UDP-N-acetylglucosamine--N-acetylmuramyl-(pentapeptide) pyrophosphoryl-undecaprenol N-acetylglucosamine transferase: murG (MA7_01995).
  Cellobiose <=> D-Glucose. Cellobiose + H2O <=> 2 D-Glucose (R00306, EC 3.2.1.21). Catalysed by beta-glucosidase: MA7_03380.
  Cellodextrin <=> Cellobiose. Cellodextrin + (n-2) H2O <=> (n-2) D-Glucose + Cellobiose (R02887, EC 3.2.1.21). Catalysed by beta-glucosidase: MA7_03380.
  beta-D-Glucoside <=> D-Glucose. beta-D-Glucoside + H2O <=> D-Glucose + ROH (R03527, EC 3.2.1.21). Catalysed by beta-glucosidase: MA7_03380.
  NAD+ <=> NADP+. ATP + NAD+ <=> ADP + NADP+ (R00104, EC 2.7.1.23). Catalysed by NAD+ kinase: ppnK (MA7_02135).
  NAD+ <=> NADP+. NADPH + NAD+ + H+ <=> NADP+ + NADH + H+ (R13176, EC 7.1.1.1). Catalysed by proton-translocating NAD(P)+ transhydrogenase subunit alpha: MA7_04170, MA7_04175; proton-translocating NAD(P)+ transhydrogenase subunit beta: MA7_00360.
  dGDP <=> dGMP. ATP + dGMP <=> ADP + dGDP (R02090, EC 2.7.4.8). Catalysed by guanylate kinase: gmk.
  dCDP <=> dCMP. ATP + dCMP <=> ADP + dCDP (R01665, EC 2.7.4.25). Catalysed by CMP/dCMP kinase: cmk.
  L-Alanine <=> D-Alanine (R00401, EC 5.1.1.1). Catalysed by alanine racemase: alr (MA7_00455).
  dTTP <=> dTMP. dTTP + H2O <=> dTMP + Diphosphate (R11323, EC 3.6.1.-). Catalysed by nucleoside triphosphate pyrophosphatase: MA7_03940.
  3-Hydroxypimeloyl-CoA <=> 3-Oxopimeloyl-CoA. 3-Hydroxypimeloyl-CoA + NAD+ <=> 3-Oxopimeloyl-CoA + NADH + H+ (R05305, EC 1.1.1.35). Catalysed by 3-hydroxyacyl-CoA dehydrogenase / enoyl-CoA hydratase / 3-hydroxybutyryl-CoA epimerase: MA7_02675.
  Biotin <=> Biotinyl-5'-AMP. ATP + Biotin <=> Diphosphate + Biotinyl-5'-AMP (R01074, EC 6.3.4.15). Catalysed by BirA family transcriptional regulator, biotin operon repressor / biotin---[acetyl-CoA-carboxylase] ligase: MA7_02555.
  Biotinyl-5'-AMP <=> Holo-[carboxylase]. Biotinyl-5'-AMP + Apo-[carboxylase] <=> AMP + Holo-[carboxylase] (R05145, EC 6.3.4.15). Catalysed by BirA family transcriptional regulator, biotin operon repressor / biotin---[acetyl-CoA-carboxylase] ligase: MA7_02555.
  Naringenin <=> Naringenin 7-O-beta-D-glucoside. Naringenin 7-O-beta-D-glucoside + H2O <=> Naringenin + beta-D-Glucose (R13081, EC 3.2.1.21). Catalysed by beta-glucosidase: MA7_03380.
  (S)-4-Hydroxymandelonitrile <=> Dhurrin. Dhurrin + H2O <=> (S)-4-Hydroxymandelonitrile + beta-D-Glucose (R10035, EC 3.2.1.21). Catalysed by beta-glucosidase: MA7_03380.
  Reduced FMN <=> Prenylated FMNH2. Dimethylallyl phosphate + Reduced FMN <=> Prenylated FMNH2 + Orthophosphate (R11225, EC 2.5.1.129). Catalysed by flavin prenyltransferase: MA7_02595.
  Propanoate <=> Propanoyl phosphate. ATP + Propanoate <=> ADP + Propanoyl phosphate (R01353, EC 2.7.2.1). Catalysed by acetate kinase: MA7_00530.
  myo-Inositol 4-phosphate <=> myo-Inositol. myo-Inositol 4-phosphate + H2O <=> myo-Inositol + Orthophosphate (R01186, EC 3.1.3.25). Catalysed by myo-inositol-1(or 4)-monophosphatase: MA7_01160.
  3'-Phosphoadenylyl sulfate <=> Adenylyl sulfate. 3'-Phosphoadenylyl sulfate + H2O <=> Adenylyl sulfate + Orthophosphate (R00508, EC 3.1.3.7). Catalysed by 3'(2'), 5'-bisphosphate nucleotidase: MA7_01440.
  sn-Glycerol 3-phosphate <=> Glycerone phosphate. sn-Glycerol 3-phosphate + NAD+ <=> Glycerone phosphate + NADH + H+ (R00842, EC 1.1.1.94). Catalysed by glycerol-3-phosphate dehydrogenase (NAD(P)+): gpsA (MA7_02145).
  sn-Glycerol 3-phosphate <=> Glycerone phosphate. sn-Glycerol 3-phosphate + NADP+ <=> Glycerone phosphate + NADPH + H+ (R00844, EC 1.1.1.94). Catalysed by glycerol-3-phosphate dehydrogenase (NAD(P)+): gpsA.
  Phosphatidylethanolamine <=> Phosphatidate. Phosphatidylethanolamine + H2O <=> Ethanolamine + Phosphatidate (R02051, EC 3.1.4.4). Catalysed by phospholipase D: MA7_03960.
  CDP-diacylglycerol <=> Phosphatidylglycerophosphate. CDP-diacylglycerol + sn-Glycerol 3-phosphate <=> CMP + Phosphatidylglycerophosphate (R01801, EC 2.7.8.5). Catalysed by CDP-diacylglycerol---glycerol-3-phosphate 3-phosphatidyltransferase: MA7_00230.
  Phosphatidylglycerophosphate <=> Phosphatidylglycerol. Phosphatidylglycerophosphate + H2O <=> Phosphatidylglycerol + Orthophosphate (R02029, EC 3.1.3.27). Catalysed by phosphatidylglycerophosphatase A: MA7_03625.
  Cys-Gly <=> Glycine + L-Cysteine. Cys-Gly + H2O <=> L-Cysteine + Glycine (R00899, EC 3.4.11.1). Catalysed by leucyl aminopeptidase: MA7_00685.
  Glutathione <=> R-S-Glutathione. RX + Glutathione <=> Halide + R-S-Glutathione (R03522, EC 2.5.1.18). Catalysed by glutathione S-transferase: MA7_02365.
  R-S-Cysteinylglycine <=> S-Substituted L-cysteine. R-S-Cysteinylglycine + H2O <=> S-Substituted L-cysteine + Glycine (R04951, EC 3.4.11.1). Catalysed by leucyl aminopeptidase: MA7_00685.
  ITP <=> IDP. ATP + IDP <=> ADP + ITP (R00722, EC 2.7.4.6). Catalysed by nucleoside-diphosphate kinase: ndk.
  Acyl-[acyl-carrier protein] <=> trans-2,3-Dehydroacyl-[acyl-carrier protein]. Acyl-[acyl-carrier protein] + NADP+ <=> trans-2,3-Dehydroacyl-[acyl-carrier protein] + NADPH + H+ (R01404, EC 1.3.1.10). Catalysed by enoyl-[acyl-carrier protein] reductase I: MA7_01770.
  3-Oxoacyl-[acyl-carrier protein] <=> (3R)-3-Hydroxyacyl-[acyl-carrier protein]. (3R)-3-Hydroxyacyl-[acyl-carrier protein] + NADP+ <=> 3-Oxoacyl-[acyl-carrier protein] + NADPH + H+ (R02767, EC 1.1.1.100). Catalysed by 3-oxoacyl-[acyl-carrier protein] reductase: fabG.
  (3R)-3-Hydroxyacyl-[acyl-carrier protein] <=> trans-2,3-Dehydroacyl-[acyl-carrier protein]. (3R)-3-Hydroxyacyl-[acyl-carrier protein] <=> trans-2,3-Dehydroacyl-[acyl-carrier protein] + H2O (R10208, EC 4.2.1.59). Catalysed by 3-hydroxyacyl-[acyl-carrier-protein] dehydratase: fabZ.
  UDP-N-acetylmuramoyl-L-alanine <=> UDP-N-acetylmuramoyl-L-alanyl-D-glutamate. ATP + UDP-N-acetylmuramoyl-L-alanine + D-Glutamate <=> ADP + Orthophosphate + UDP-N-acetylmuramoyl-L-alanyl-D-glutamate (R02783, EC 6.3.2.9). Catalysed by UDP-N-acetylmuramoylalanine--D-glutamate ligase: murD (MA7_01985).
  UDP-N-acetylmuramoyl-L-alanyl-gamma-D-glutamyl-L-lysine <=> UDPMurNAc(oyl-L-Ala-D-gamma-Glu-L-Lys-D-Ala-D-Ala). ATP + UDP-N-acetylmuramoyl-L-alanyl-gamma-D-glutamyl-L-lysine + D-Alanyl-D-alanine <=> ADP + Orthophosphate + UDPMurNAc(oyl-L-Ala-D-gamma-Glu-L-Lys-D-Ala-D-Ala) (R04573, EC 6.3.2.10). Catalysed by UDP-N-acetylmuramoyl-tripeptide--D-alanyl-D-alanine ligase: MA7_02850.
  UDPMurNAc(oyl-L-Ala-D-gamma-Glu-L-Lys-D-Ala-D-Ala) <=> MurAc(oyl-L-Ala-D-gamma-Glu-L-Lys-D-Ala-D-Ala)-diphospho-undecaprenol. UDPMurNAc(oyl-L-Ala-D-gamma-Glu-L-Lys-D-Ala-D-Ala) + di-trans,poly-cis-Undecaprenyl phosphate <=> UMP + MurAc(oyl-L-Ala-D-gamma-Glu-L-Lys-D-Ala-D-Ala)-diphospho-undecaprenol (R05629, EC 2.7.8.13). Catalysed by phospho-N-acetylmuramoyl-pentapeptide-transferase: mraY.
  MurAc(oyl-L-Ala-D-gamma-Glu-L-Lys-D-Ala-D-Ala)-diphospho-undecaprenol <=> Undecaprenyl-diphospho-N-acetylmuramoyl-(N-acetylglucosamine)-L-alanyl-gamma-D-glutamyl-L-lysyl-D-alanyl-D-alanine. MurAc(oyl-L-Ala-D-gamma-Glu-L-Lys-D-Ala-D-Ala)-diphospho-undecaprenol + UDP-N-acetyl-alpha-D-glucosamine <=> Undecaprenyl-diphospho-N-acetylmuramoyl-(N-acetylglucosamine)-L-alanyl-gamma-D-glutamyl-L-lysyl-D-alanyl-D-alanine + UDP (R05662, EC 2.4.1.227). Catalysed by UDP-N-acetylglucosamine--N-acetylmuramyl-(pentapeptide) pyrophosphoryl-undecaprenol N-acetylglucosamine transferase: murG.
  UDP-N-acetylmuramoyl-L-alanine <=> UDP-N-acetylmuramate. ATP + UDP-N-acetylmuramate + L-Alanine <=> ADP + Orthophosphate + UDP-N-acetylmuramoyl-L-alanine (R03193, EC 6.3.2.8). Catalysed by UDP-N-acetylmuramate--alanine ligase: murC (MA7_01200).
  D-Allose 6-phosphate <=> D-Allulose 6-phosphate (R09030, EC 5.3.1.6). Catalysed by ribose 5-phosphate isomerase B: MA7_01450.
  Glutaminyl-tRNA <=> L-Glutamyl-tRNA(Gln). Glutaminyl-tRNA + L-Glutamate + Orthophosphate + ADP <=> L-Glutamyl-tRNA(Gln) + L-Glutamine + ATP + H2O (R03905, EC 6.3.5.7). Catalysed by aspartyl-tRNA(Asn)/glutamyl-tRNA(Gln) amidotransferase subunit A: gatA (MA7_00735); aspartyl-tRNA(Asn)/glutamyl-tRNA(Gln) amidotransferase subunit B: gatB (MA7_00730); aspartyl-tRNA(Asn)/glutamyl-tRNA(Gln) amidotransferase subunit C: gatC (MA7_00740).
  3-Hydroxyisovaleryl-CoA <=> 3-Methylcrotonyl-CoA. 3-Hydroxyisovaleryl-CoA <=> 3-Methylcrotonyl-CoA + H2O (R04137, EC 4.2.1.17). Catalysed by 3-hydroxyacyl-CoA dehydrogenase / enoyl-CoA hydratase / 3-hydroxybutyryl-CoA epimerase: MA7_02675.
  (2S,3S)-3-Hydroxy-2-methylbutanoyl-CoA <=> 2-Methylacetoacetyl-CoA. (2S,3S)-3-Hydroxy-2-methylbutanoyl-CoA + NAD+ <=> 2-Methylacetoacetyl-CoA + NADH + H+ (R04203, EC 1.1.1.35). Catalysed by 3-hydroxyacyl-CoA dehydrogenase / enoyl-CoA hydratase / 3-hydroxybutyryl-CoA epimerase: MA7_02675.
  (2S,3S)-3-Hydroxy-2-methylbutanoyl-CoA <=> 2-Methylbut-2-enoyl-CoA. (2S,3S)-3-Hydroxy-2-methylbutanoyl-CoA <=> 2-Methylbut-2-enoyl-CoA + H2O (R04204, EC 4.2.1.17). Catalysed by 3-hydroxyacyl-CoA dehydrogenase / enoyl-CoA hydratase / 3-hydroxybutyryl-CoA epimerase: MA7_02675.
  O-1-Alk-1-enyl-2-acyl-sn-glycero-3-phosphoethanolamine <=> 2-Acyl-1-(1-alkenyl)-sn-glycero-3-phosphate. O-1-Alk-1-enyl-2-acyl-sn-glycero-3-phosphoethanolamine + H2O <=> 2-Acyl-1-(1-alkenyl)-sn-glycero-3-phosphate + Ethanolamine (R07385, EC 3.1.4.4). Catalysed by phospholipase D: MA7_03960.
  L-Selenomethionine <=> Selenomethionyl-tRNA(Met). ATP + L-Selenomethionine + tRNA(Met) <=> AMP + Diphosphate + Selenomethionyl-tRNA(Met) (R04773, EC 6.1.1.10). Catalysed by methionyl-tRNA synthetase: MA7_03275.
  Linamarin <=> Acetone cyanohydrin. Linamarin + H2O <=> Acetone cyanohydrin + beta-D-Glucose (R10040, EC 3.2.1.21). Catalysed by beta-glucosidase: MA7_03380.
  (S)-2-Aminobutanoate <=> 2-Oxobutanoate. (S)-2-Aminobutanoate + 2-Oxoglutarate <=> 2-Oxobutanoate + L-Glutamate (R10991, EC 2.6.1.42). Catalysed by branched-chain amino acid aminotransferase: MA7_02075.
  H. pylori KDO2-lipid IVA <=> Stearoyl-KDO2-lipid IVA. Octadecanoyl-[acyl-carrier protein] + H. pylori KDO2-lipid IVA <=> Stearoyl-KDO2-lipid IVA + Acyl-carrier protein (R12193, EC 2.3.1.-). Catalysed by Kdo2-lipid IVA lauroyltransferase/acyltransferase: MA7_03485.
  Daidzin <=> Daidzein. Daidzin + H2O <=> Daidzein + beta-D-Glucose (R13051, EC 3.2.1.21). Catalysed by beta-glucosidase: MA7_03380.
  Acyl-[acyl-carrier protein] + Malonyl-[acyl-carrier protein] <=> 3-Oxoacyl-[acyl-carrier protein] + CO2 + Acyl-carrier protein (R02768, EC 2.3.1.179). Catalysed by 3-oxoacyl-[acyl-carrier-protein] synthase II: MA7_03700.

Other genes on the map:
  MA7_01315: Ubiquinol-cytochrome c reductase iron-sulfur subunit [K00411; EC 7.1.1.8]
  MA7_01320: cytochrome b [K00412]
  MA7_01325: cytochrome c1, heme protein precursor [K00413]
  MA7_00175: acyl-CoA desaturase [K00507; EC 1.14.19.1]
  MA7_00105: F0F1 ATP synthase subunit A [K02108]
  MA7_00090: F0F1 ATP synthase subunit B [K02109]
  MA7_00095: F0F1 ATP synthase subunit B' [K02109]
  MA7_00100: F0F1 ATP synthase subunit C [K02110]
  MA7_03885: F0F1 ATP synthase subunit alpha [K02111; EC 7.1.2.2, 7.2.2.1]
  MA7_03875: F0F1 ATP synthase subunit beta [K02112; EC 7.1.2.2, 7.2.2.1]
  MA7_03890: F0F1 ATP synthase subunit delta [K02113]
  atpC (MA7_03870): F0F1 ATP synthase subunit epsilon [K02114]
  MA7_03880: F0F1 ATP synthase subunit gamma [K02115]
  MA7_01475: cytochrome C oxidase assembly protein [K02258]
  MA7_01960: cytochrome c oxidase polypeptide I [K02274; EC 7.1.1.9]
  MA7_01965: cytochrome c oxidase polypeptide II [K02275; EC 7.1.1.9]
  MA7_00930: cytochrome c oxidase subunit III [K02276; EC 7.1.1.9]
  MA7_02715: penicillin-binding protein [K03587; EC 3.4.16.4]
  MA7_03905: penicillin-binding protein 1A (mrcA) [K05366; EC 2.4.99.28, 3.4.16.4]
  MA7_00950: bifunctional penicillin-binding protein 1C [K05367; EC 2.4.99.28]
  MA7_02705: penicillin-binding protein [K05515; EC 3.4.16.4]
  MA7_01880: penicillin-binding protein DACF precursor (dacF) [K07258; EC 3.4.16.4]
  MA7_01230: cytochrome c [K08738]

Modules complete in this genome:
  Pyrimidine ribonucleotide biosynthesis, UMP => UDP/UTP,CDP/CTP (M00052)
  Deoxyribonucleotide biosynthesis, ADP/GDP/CDP/UDP => dATP/dGTP/dCTP/dUTP (M00053)
  NADH:quinone oxidoreductase, prokaryotes (M00144)
  Succinate dehydrogenase, prokaryotes (M00149)
  Citrate cycle, first carbon oxidation, oxaloacetate => 2-oxoglutarate (M00010)
  Citrate cycle, second carbon oxidation, 2-oxoglutarate => oxaloacetate (M00011)
  Citrate cycle (TCA cycle, Krebs cycle) (M00009)
  Cytochrome bc1 complex respiratory unit (M00151)
  Cytochrome c oxidase, prokaryotes (M00155)
  F-type ATPase, prokaryotes and chloroplasts (M00157)
  Phosphate acetyltransferase-acetate kinase pathway, acetyl-CoA => acetate (M00579)
  Fatty acid biosynthesis, elongation (M00083)
  Pyruvate oxidation, pyruvate => acetyl-CoA (M00307)
  Phosphatidylethanolamine (PE) biosynthesis, PA => PS => PE (M00093)
  CAM (Crassulacean acid metabolism), light (M00169)
  Lipoic acid biosynthesis, plants and bacteria, octanoyl-ACP => dihydrolipoyl-E2/H (M00881)
  Pyrimidine deoxyribonucleotide biosynthesis, UDP => dTTP (M00938)
  PreQ1 biosynthesis, GTP => 7-Aminomethyl-7-deazaguanine (M00988)
